Homologous recombination - Pseudomonas chlororaphis PCL1606
KEGG pathway pcz03440
Organism: Pseudomonas chlororaphis PCL1606 (Prokaryotes > Bacteria > other Gammaproteobacteria > Pseudomonas)
The steps and any description are KEGG's general ones. This genome's genes are matched to them by orthology.
Only part of this genome's gene assignments is listed here.
Class: Genetic Information Processing > Replication and repair

## Genes
- PCL1606_52660: polynucleotide phosphorylase/polyadenylase [K00962; EC 2.7.7.8]
- PCL1606_14990: holliday junction resolvase [K01159; EC 3.1.21.10]
- PCL1606_55080: DNA helicase [K02314; EC 5.6.2.3]
- PCL1606_06310: DNA primase [K02316; EC 2.7.7.101]
- PCL1606_59970: DNA polymerase I [K02335; EC 2.7.7.7]
- PCL1606_49100: DNA polymerase III subunit alpha [K02337; EC 2.7.7.7]
- PCL1606_60770: DNA polymerase III subunit beta [K02338; EC 2.7.7.7]
- PCL1606_50370: DNA polymerase III subunit chi [K02339; EC 2.7.7.7]
- PCL1606_08240: DNA polymerase III subunit delta [K02340; EC 2.7.7.7]
- PCL1606_42900: DNA polymerase III subunit delta' [K02341; EC 2.7.7.7]
- PCL1606_05540: DNA polymerase III subunit epsilon [K02342; EC 2.7.7.7]
- PCL1606_08560: DNA polymerase III subunit epsilon [K02342; EC 2.7.7.7]
- PCL1606_33620: DNA polymerase III subunit epsilon [K02342; EC 2.7.7.7]
- PCL1606_41330: DNA polymerase III subunit gamma/tau [K02343; EC 2.7.7.7]
- PCL1606_07170: single-stranded DNA-binding protein [K03111]
- PCL1606_33370: chromosome segregation protein SMC [K03546]
- PCL1606_33360: exonuclease SbcD [K03547]
- PCL1606_15000: holliday junction DNA helicase RuvA [K03550]
- PCL1606_15010: holliday junction DNA helicase RuvB [K03551; EC 5.6.2.4]
- PCL1606_48490: recombinase RecA [K03553]
- PCL1606_48480: recombination protein RecX [K03565]
- PCL1606_53530: exodeoxyribonuclease V subunit alpha [K03581; EC 3.1.11.5]
- PCL1606_53540: exodeoxyribonuclease V subunit beta [K03582; EC 3.1.11.5]
- PCL1606_53550: exodeoxyribonuclease V subunit gamma [K03583; EC 3.1.11.5]
- PCL1606_50280: DNA repair protein RecO [K03584]
- PCL1606_52870: recombinase [K03631]
- PCL1606_45380: ATP-dependent DNA helicase RecQ [K03654; EC 5.6.2.4]
- PCL1606_57840: ATP-dependent DNA helicase RecQ [K03654; EC 5.6.2.4]
- PCL1606_01290: ATP-dependent DNA helicase RecG [K03655; EC 5.6.2.4]
- PCL1606_58960: transcriptional regulator [K03655; EC 5.6.2.4]
- PCL1606_00570: DNA-dependent helicase [K03657; EC 5.6.2.4]
- PCL1606_29880: ATP-dependent exonuclease [K03657; EC 5.6.2.4]
- PCL1606_56440: primosome assembly protein PriA [K04066; EC 5.6.2.4]
- PCL1606_41300: recombinase RecR [K06187]
- PCL1606_49870: ssDNA exonuclease RecJ [K07462; EC 3.1.-.-]
